AGORA2 Escherichia coli p0305293 15: Transport, periplasmatic (part 4 of 6)
Organism: Escherichia coli p0305293 15
1143 reactions.

reaction | equation | compartment | EC | gene rule | PMID
r1144pp: Major Facilitator (Mfs) Tcdb:2.A.18.6.3, periplasmatic | L-glutamate [periplasm] + Sodium [periplasm] => L-glutamate [cytosol] + Sodium [cytosol] | several | - | - | -
GLYASNtex: Glycyl-L-asparagine diffusion extracellular to periplasm | Glycyl-L-asparagine [extracellular space] <=> Glycyl-L-asparagine [periplasm] | several | - | - | -
GLYASNabcpp: Glycyl-L-asparagine transport via ABC system, periplasmatic | ATP [cytosol] + Glycyl-L-asparagine [periplasm] + H2O [cytosol] => ADP [cytosol] + Glycyl-L-asparagine [cytosol] + H+ [cytosol] + phosphate [cytosol] | several | - | - | -
GLYASPtex: Glycyl-L-aspartate diffusion extracellular to periplasm | Glycyl-L-aspartate [extracellular space] <=> Glycyl-L-aspartate [periplasm] | several | - | - | -
GLYASPabcpp: Glycyl-L-aspartate transport via ABC system, periplasmatic | ATP [cytosol] + Glycyl-L-aspartate [periplasm] + H2O [cytosol] => ADP [cytosol] + Glycyl-L-aspartate [cytosol] + H+ [cytosol] + phosphate [cytosol] | several | - | - | -
GLYBtex: glycine betaine diffusion extracellular to periplasm | glycine betaine [extracellular space] <=> glycine betaine [periplasm] | several | - | - | -
GLYBabcpp: Glycine betaine transport via ABC system, periplasmatic | ATP [cytosol] + glycine betaine [periplasm] + H2O [cytosol] => ADP [cytosol] + glycine betaine [cytosol] + H+ [cytosol] + phosphate [cytosol] | several | - | - | -
GLYBt2rpp: Glycine betaine transport via proton symport, reversible, periplasmatic | glycine betaine [periplasm] + H+ [periplasm] <=> glycine betaine [cytosol] + H+ [cytosol] | several | - | - | -
GLYC3Ptex: Glycerol 3-phosphate diffusion extracellular to periplasm | Glycerol 3-phosphate [extracellular space] <=> Glycerol 3-phosphate [periplasm] | several | - | - | -
GLYC3Pabcpp: sn-Glycerol 3-phosphate transport via ABC system, periplasmatic | ATP [cytosol] + Glycerol 3-phosphate [periplasm] + H2O [cytosol] => ADP [cytosol] + Glycerol 3-phosphate [cytosol] + H+ [cytosol] + phosphate [cytosol] | several | 3.6.3.20 | - | -
GLYC3Ptipp: glycerol-3-phosphate transport in via proton symport irreversible, periplasmatic | Glycerol 3-phosphate [periplasm] + H+ [periplasm] => Glycerol 3-phosphate [cytosol] + H+ [cytosol] | several | - | - | -
GLYCLTtex: glycolate diffusion extracellular to periplasm | glycolate [extracellular space] <=> glycolate [periplasm] | several | - | - | -
GLYCLTt2rpp: glycolate transport via proton symport, reversible, periplasmatic | glycolate [periplasm] + H+ [periplasm] <=> glycolate [cytosol] + H+ [cytosol] | several | - | - | -
GLYCYStex: Gly-Cys diffusion extracellular to periplasm | Gly-Cys [extracellular space] <=> Gly-Cys [periplasm] | several | - | - | -
GLYCYSabcpp: Gly-Cys ABC transporter, periplasmatic | ATP [cytosol] + Gly-Cys [periplasm] + H2O [cytosol] => ADP [cytosol] + Gly-Cys [cytosol] + H+ [cytosol] + phosphate [cytosol] | several | - | - | -
GLYCtex: Glycerol diffusion extracellular to periplasm | Glycerol [extracellular space] <=> Glycerol [periplasm] | several | - | - | -
GLYCtpp: Glycerol Transport via Channel, periplasmatic | Glycerol [cytosol] <=> Glycerol [periplasm] | several | - | - | -
GLYGLNtex: Glycyl-L-glutamine diffusion extracellular to periplasm | Glycyl-L-glutamine [extracellular space] <=> Glycyl-L-glutamine [periplasm] | several | - | - | -
GLYGLNabcpp: Glycyl-L-glutamine transport via ABC system, periplasmatic | ATP [cytosol] + Glycyl-L-glutamine [periplasm] + H2O [cytosol] => ADP [cytosol] + Glycyl-L-glutamine [cytosol] + H+ [cytosol] + phosphate [cytosol] | several | - | - | -
GLYGLUtex: Glycyl-L-glutamate diffusion extracellular to periplasm | Glycyl-L-glutamate [extracellular space] <=> Glycyl-L-glutamate [periplasm] | several | - | - | -
GLYGLUabcpp: Glycyl-L-glutamate transport via ABC system, periplasmatic | ATP [cytosol] + Glycyl-L-glutamate [periplasm] + H2O [cytosol] => ADP [cytosol] + Glycyl-L-glutamate [cytosol] + H+ [cytosol] + phosphate [cytosol] | several | - | - | -
GLYLEUtex: Glycylleucine diffusion extracellular to periplasm | Glycylleucine [extracellular space] <=> Glycylleucine [periplasm] | several | - | - | -
GLYLEUPEPT1tcpp: Transport of Glycylleucine by the Apical Pept1 Amino Acid Transporters, periplasmatic | Glycylleucine [periplasm] + H+ [periplasm] => Glycylleucine [cytosol] + H+ [cytosol] | several | - | - | -
GLYMETtex: Glycyl-L-methionine diffusion extracellular to periplasm | Glycyl-L-methionine [extracellular space] <=> Glycyl-L-methionine [periplasm] | several | - | - | -
GLYMETabcpp: Glycyl-L-methionine transport via ABC system, periplasmatic | ATP [cytosol] + Glycyl-L-methionine [periplasm] + H2O [cytosol] => ADP [cytosol] + Glycyl-L-methionine [cytosol] + H+ [cytosol] + phosphate [cytosol] | several | - | - | -
GLYPHEtex: Glycylphenylalanine diffusion extracellular to periplasm | Glycylphenylalanine [extracellular space] <=> Glycylphenylalanine [periplasm] | several | - | - | -
GLYPHEabcpp: Glycyl-L-phenylalanine transport via ABC system, periplasmatic | ATP [cytosol] + Glycylphenylalanine [periplasm] + H2O [cytosol] => ADP [cytosol] + Glycylphenylalanine [cytosol] + H+ [cytosol] + phosphate [cytosol] | several | - | - | -
GLYPROtex: Glycylproline diffusion extracellular to periplasm | Glycylproline [extracellular space] <=> Glycylproline [periplasm] | several | - | - | -
GLYPROabcpp: Glycyl-L-proline transport via ABC system, periplasmatic | ATP [cytosol] + Glycylproline [periplasm] + H2O [cytosol] => ADP [cytosol] + Glycylproline [cytosol] + H+ [cytosol] + phosphate [cytosol] | several | - | - | -
GLYTYRtex: Glycyl-L-tyrosine diffusion extracellular to periplasm | Glycyl-L-tyrosine [extracellular space] <=> Glycyl-L-tyrosine [periplasm] | several | - | - | -
GLYTYRabcpp: Glycyl-L-tyrosine transport via ABC system, periplasmatic | ATP [cytosol] + Glycyl-L-tyrosine [periplasm] + H2O [cytosol] => ADP [cytosol] + Glycyl-L-tyrosine [cytosol] + H+ [cytosol] + phosphate [cytosol] | several | - | - | -
GLYtex: Glycine diffusion extracellular to periplasm | Glycine [extracellular space] <=> Glycine [periplasm] | several | - | - | -
GLYt2rpp: Glycine Reversible Transport via Proton Symport, periplasmatic | Glycine [periplasm] + H+ [periplasm] <=> Glycine [cytosol] + H+ [cytosol] | several | - | - | -
GMFL_GLCtex: Gemfibrozil 1-O-Beta-Glucuronide diffusion extracellular to periplasm | Gemfibrozil 1-O-Beta-Glucuronide [extracellular space] <=> Gemfibrozil 1-O-Beta-Glucuronide [periplasm] | several | - | - | -
GMFL_GLCt2pp: Glucuronate transport in via proton symport Gemfibrozil 1-O-Beta-Glucuronide, periplasmatic | Gemfibrozil 1-O-Beta-Glucuronide [periplasm] + H+ [periplasm] => Gemfibrozil 1-O-Beta-Glucuronide [cytosol] + H+ [cytosol] | several | - | - | -
GMFL_MIII_GLCtex: M3 Glucuronide diffusion extracellular to periplasm | M3 Glucuronide [extracellular space] <=> M3 Glucuronide [periplasm] | several | - | - | -
GMFL_MIII_GLCt2pp: Glucuronate transport in via proton symport M3 Glucuronide, periplasmatic | M3 Glucuronide [periplasm] + H+ [periplasm] => M3 Glucuronide [cytosol] + H+ [cytosol] | several | - | - | -
GMFL_MIIItepp: beta-glucuronidase reaction product export Gemfibrozil M3 (Benzoic Acid Metabolite), periplasmatic | Gemfibrozil M3 (Benzoic Acid Metabolite) [cytosol] => Gemfibrozil M3 (Benzoic Acid Metabolite) [periplasm] | several | - | - | -
GMFL_MIIItex: Gemfibrozil M3 (Benzoic Acid Metabolite) diffusion extracellular to periplasm | Gemfibrozil M3 (Benzoic Acid Metabolite) [extracellular space] <=> Gemfibrozil M3 (Benzoic Acid Metabolite) [periplasm] | several | - | - | -
GMFL_MII_GLCtex: M2 Glucuronide diffusion extracellular to periplasm | M2 Glucuronide [extracellular space] <=> M2 Glucuronide [periplasm] | several | - | - | -
GMFL_MII_GLCt2pp: Glucuronate transport in via proton symport M2 Glucuronide, periplasmatic | M2 Glucuronide [periplasm] + H+ [periplasm] => M2 Glucuronide [cytosol] + H+ [cytosol] | several | - | - | -
GMFL_MIItepp: beta-glucuronidase reaction product export Gemfibrozil M2 (Benzyl Alcohol Metabolite), periplasmatic | Gemfibrozil M2 (Benzyl Alcohol Metabolite) [cytosol] => Gemfibrozil M2 (Benzyl Alcohol Metabolite) [periplasm] | several | - | - | -
GMFL_MIItex: Gemfibrozil M2 (Benzyl Alcohol Metabolite) diffusion extracellular to periplasm | Gemfibrozil M2 (Benzyl Alcohol Metabolite) [extracellular space] <=> Gemfibrozil M2 (Benzyl Alcohol Metabolite) [periplasm] | several | - | - | -
GMFL_MI_GLCtex: M1 Glucuronide diffusion extracellular to periplasm | M1 Glucuronide [extracellular space] <=> M1 Glucuronide [periplasm] | several | - | - | -
GMFL_MI_GLCt2pp: Glucuronate transport in via proton symport M1 Glucuronide, periplasmatic | M1 Glucuronide [periplasm] + H+ [periplasm] => M1 Glucuronide [cytosol] + H+ [cytosol] | several | - | - | -
GMFL_MItepp: beta-glucuronidase reaction product export Gemfibrozil M1 (4-Ring Hydroxylated Metabolite), periplasmatic | Gemfibrozil M1 (4-Ring Hydroxylated Metabolite) [cytosol] => Gemfibrozil M1 (4-Ring Hydroxylated Metabolite) [periplasm] | several | - | - | -
GMFL_MItex: Gemfibrozil M1 (4-Ring Hydroxylated Metabolite) diffusion extracellular to periplasm | Gemfibrozil M1 (4-Ring Hydroxylated Metabolite) [extracellular space] <=> Gemfibrozil M1 (4-Ring Hydroxylated Metabolite) [periplasm] | several | - | - | -
GMFLtepp: beta-glucuronidase reaction product export Gemfibrozil, periplasmatic | Gemfibrozil [cytosol] => Gemfibrozil [periplasm] | several | - | - | -
GMFLtex: Gemfibrozil diffusion extracellular to periplasm | Gemfibrozil [extracellular space] <=> Gemfibrozil [periplasm] | several | - | - | -
GSNtex: Guanosine diffusion extracellular to periplasm | Guanosine [extracellular space] <=> Guanosine [periplasm] | several | - | - | -
GSNt2rpp: Guanosine Transport in via Proton Symport Reversible, periplasmatic | Guanosine [periplasm] + H+ [periplasm] <=> Guanosine [cytosol] + H+ [cytosol] | several | - | - | -
GTACMPtex: glucuronide-thiomethyl-acetaminophen conjugate diffusion extracellular to periplasm | glucuronide-thiomethyl-acetaminophen conjugate [extracellular space] <=> glucuronide-thiomethyl-acetaminophen conjugate [periplasm] | several | - | - | -
GTACMPt2pp: Glucuronate transport in via proton symport glucuronide-thiomethyl-acetaminophen conjugate, periplasmatic | glucuronide-thiomethyl-acetaminophen conjugate [periplasm] + H+ [periplasm] => glucuronide-thiomethyl-acetaminophen conjugate [cytosol] + H+ [cytosol] | several | - | - | -
H2Otex: Water diffusion extracellular to periplasm | H2O [extracellular space] <=> H2O [periplasm] | several | - | - | -
H2Otpp: H2O Transport via Diffusion, periplasmatic | H2O [periplasm] <=> H2O [cytosol] | several | - | - | -
H2tdpp: hydrogen transport, periplasmatic | Hydrogen [cytosol] <=> Hydrogen [periplasm] | several | - | - | -
H2tex: Hydrogen diffusion extracellular to periplasm | Hydrogen [extracellular space] <=> Hydrogen [periplasm] | several | - | - | -
HDCAtex: Hexadecanoate (n-C16:0) diffusion extracellular to periplasm | Hexadecanoate (n-C16:0) [extracellular space] <=> Hexadecanoate (n-C16:0) [periplasm] | several | - | - | -
HDCAt2pp: Hexadecanoate transport via proton symport, periplasmatic | H+ [periplasm] + Hexadecanoate (n-C16:0) [periplasm] => H+ [cytosol] + Hexadecanoate (n-C16:0) [cytosol] | several | - | - | -
HEXStex: hexanesulfonate diffusion extracellular to periplasm | hexanesulfonate [extracellular space] <=> hexanesulfonate [periplasm] | several | - | - | -
HEXSabcpp: hexanesulfonate transport via ABC system, periplasmatic | ATP [cytosol] + H2O [cytosol] + hexanesulfonate [periplasm] => ADP [cytosol] + H+ [cytosol] + hexanesulfonate [cytosol] + phosphate [cytosol] | several | - | - | -
HG2abcpp: Mercury (Hg+2) ABC transporter, periplasmatic | ATP [cytosol] + H2O [cytosol] + Hg2+ [cytosol] => ADP [cytosol] + H+ [cytosol] + Hg2+ [periplasm] + phosphate [cytosol] | several | - | - | -
HG2tex: Hg2+ diffusion extracellular to periplasm | Hg2+ [extracellular space] <=> Hg2+ [periplasm] | several | - | - | -
HIS_Ltex: L-histidine diffusion extracellular to periplasm | L-histidine [extracellular space] <=> L-histidine [periplasm] | several | - | - | -
HISCAT1pp: Transport of L-Histidine by Y+ Transporter, periplasmatic | L-histidine [cytosol] <=> L-histidine [periplasm] | several | - | - | -
HISabcpp: L-histidine transport via ABC system, periplasmatic | ATP [cytosol] + H2O [cytosol] + L-histidine [periplasm] => ADP [cytosol] + H+ [cytosol] + L-histidine [cytosol] + phosphate [cytosol] | several | 3.6.3.21 | - | -
HISt2pp: L histidine transport in via proton symport, periplasmatic | H+ [periplasm] + L-histidine [periplasm] => H+ [cytosol] + L-histidine [cytosol] | several | - | - | -
HST_37_DIGLCtex: Hesperetin 3,7-Diglucuronide diffusion extracellular to periplasm | Hesperetin 3,7-Diglucuronide [extracellular space] <=> Hesperetin 3,7-Diglucuronide [periplasm] | several | - | - | -
HST_37_DIGLCt2pp: Glucuronate transport in via proton symport Hesperetin 3 7-Diglucuronide, periplasmatic | H+ [periplasm] + Hesperetin 3,7-Diglucuronide [periplasm] => H+ [cytosol] + Hesperetin 3,7-Diglucuronide [cytosol] | several | - | - | -
HST_3GLC_7Stex: Hesperetin 3-O-Glucuronide 7-Sulfate diffusion extracellular to periplasm | Hesperetin 3-O-Glucuronide 7-Sulfate [extracellular space] <=> Hesperetin 3-O-Glucuronide 7-Sulfate [periplasm] | several | - | - | -
HST_3GLC_7St2pp: Glucuronate transport in via proton symport Hesperetin 3-O-Glucuronide 7-Sulfate, periplasmatic | H+ [periplasm] + Hesperetin 3-O-Glucuronide 7-Sulfate [periplasm] => H+ [cytosol] + Hesperetin 3-O-Glucuronide 7-Sulfate [cytosol] | several | - | - | -
HST_3_GLCtex: Hesperetin 3-O-Glucuronide (Aglycone Of Hesperidin) diffusion extracellular to periplasm | Hesperetin 3-O-Glucuronide (Aglycone Of Hesperidin) [extracellular space] <=> Hesperetin 3-O-Glucuronide (Aglycone Of Hesperidin) [periplasm] | several | - | - | -
HST_3_GLCt2pp: Glucuronate transport in via proton symport Hesperetin 3-O-Glucuronide (Aglycone Of Hesperidin), periplasmatic | H+ [periplasm] + Hesperetin 3-O-Glucuronide (Aglycone Of Hesperidin) [periplasm] => H+ [cytosol] + Hesperetin 3-O-Glucuronide (Aglycone Of Hesperidin) [cytosol] | several | - | - | -
HST_3_GLCtepp: beta-glucuronidase reaction product export Hesperetin 3-O-Glucuronide (Aglycone Of Hesperidin), periplasmatic | Hesperetin 3-O-Glucuronide (Aglycone Of Hesperidin) [cytosol] => Hesperetin 3-O-Glucuronide (Aglycone Of Hesperidin) [periplasm] | several | - | - | -
HST_3_Stepp: beta-glucuronidase reaction product export Hesperetin 3-O-Sulfate, periplasmatic | Hesperetin 3-O-Sulfate [cytosol] => Hesperetin 3-O-Sulfate [periplasm] | several | - | - | -
HST_3_Stex: Hesperetin 3-O-Sulfate diffusion extracellular to periplasm | Hesperetin 3-O-Sulfate [extracellular space] <=> Hesperetin 3-O-Sulfate [periplasm] | several | - | - | -
HST_7GLC_3Stex: Hesperetin 7-O-Glucuronide 3-Sulfate diffusion extracellular to periplasm | Hesperetin 7-O-Glucuronide 3-Sulfate [extracellular space] <=> Hesperetin 7-O-Glucuronide 3-Sulfate [periplasm] | several | - | - | -
HST_7GLC_3St2pp: Glucuronate transport in via proton symport Hesperetin 7-O-Glucuronide 3-Sulfate, periplasmatic | H+ [periplasm] + Hesperetin 7-O-Glucuronide 3-Sulfate [periplasm] => H+ [cytosol] + Hesperetin 7-O-Glucuronide 3-Sulfate [cytosol] | several | - | - | -
HST_7_GLCtex: Hesperetin 7-O-Glucuronide (Aglycone Of Hesperidin) diffusion extracellular to periplasm | Hesperetin 7-O-Glucuronide (Aglycone Of Hesperidin) [extracellular space] <=> Hesperetin 7-O-Glucuronide (Aglycone Of Hesperidin) [periplasm] | several | - | - | -
HST_7_GLCt2pp: Glucuronate transport in via proton symport Hesperetin 7-O-Glucuronide (Aglycone Of Hesperidin), periplasmatic | H+ [periplasm] + Hesperetin 7-O-Glucuronide (Aglycone Of Hesperidin) [periplasm] => H+ [cytosol] + Hesperetin 7-O-Glucuronide (Aglycone Of Hesperidin) [cytosol] | several | - | - | -
HST_7_GLCtepp: beta-glucuronidase reaction product export Hesperetin 7-O-Glucuronide (Aglycone Of Hesperidin), periplasmatic | Hesperetin 7-O-Glucuronide (Aglycone Of Hesperidin) [cytosol] => Hesperetin 7-O-Glucuronide (Aglycone Of Hesperidin) [periplasm] | several | - | - | -
HST_7_Stepp: beta-glucuronidase reaction product export Hesperetin 7-O-Sulfate, periplasmatic | Hesperetin 7-O-Sulfate [cytosol] => Hesperetin 7-O-Sulfate [periplasm] | several | - | - | -
HST_7_Stex: Hesperetin 7-O-Sulfate diffusion extracellular to periplasm | Hesperetin 7-O-Sulfate [extracellular space] <=> Hesperetin 7-O-Sulfate [periplasm] | several | - | - | -
HSTtepp: beta-glucuronidase reaction product export Hesperetin, periplasmatic | Hesperetin [cytosol] => Hesperetin [periplasm] | several | - | - | -
HSTtex: Hesperetin diffusion extracellular to periplasm | Hesperetin [extracellular space] <=> Hesperetin [periplasm] | several | - | - | -
HXANtex: Hypoxanthine diffusion extracellular to periplasm | Hypoxanthine [extracellular space] <=> Hypoxanthine [periplasm] | several | - | - | -
HYXNtipp: Hypoxanthine transport irreversible, periplasmatic | Hypoxanthine [periplasm] => Hypoxanthine [cytosol] | several | - | - | -
Htex: proton diffusion extracellular to periplasm | H+ [extracellular space] <=> H+ [periplasm] | several | - | - | -
IBUPGLUCtex: ibuprofen acyl glucuronide diffusion extracellular to periplasm | ibuprofen acyl glucuronide [extracellular space] <=> ibuprofen acyl glucuronide [periplasm] | several | - | - | -
IBUPGLUCt2pp: Glucuronate transport in via proton symport ibuprofen acyl glucuronide, periplasmatic | H+ [periplasm] + ibuprofen acyl glucuronide [periplasm] => H+ [cytosol] + ibuprofen acyl glucuronide [cytosol] | several | - | - | -
IBUP_Stepp: beta-glucuronidase reaction product export ibuprofen-S, periplasmatic | ibuprofen-S [cytosol] => ibuprofen-S [periplasm] | several | - | - | -
IBUP_Stex: ibuprofen-S diffusion extracellular to periplasm | ibuprofen-S [extracellular space] <=> ibuprofen-S [periplasm] | several | - | - | -
IDON_Ltex: L-Idonate diffusion extracellular to periplasm | L-Idonate [extracellular space] <=> L-Idonate [periplasm] | several | - | - | -
IDONt2rpp: L-idonate transport via proton symport, reversible, periplasmatic | H+ [periplasm] + L-Idonate [periplasm] <=> H+ [cytosol] + L-Idonate [cytosol] | several | 3.6.3 | - | -
ILE_Ltex: L-isoleucine diffusion extracellular to periplasm | L-isoleucine [extracellular space] <=> L-isoleucine [periplasm] | several | - | - | -
ILEabcpp: L-isoleucine transport via ABC system, periplasmatic | ATP [cytosol] + H2O [cytosol] + L-isoleucine [periplasm] => ADP [cytosol] + H+ [cytosol] + L-isoleucine [cytosol] + phosphate [cytosol] | several | - | - | -
ILEt2rpp: L-isoleucine reversible transport via proton symport, periplasmatic | H+ [periplasm] + L-isoleucine [periplasm] <=> H+ [cytosol] + L-isoleucine [cytosol] | several | - | - | -
IMN_GLCtex: Indomethacin Glucuronide diffusion extracellular to periplasm | Indomethacin Glucuronide [extracellular space] <=> Indomethacin Glucuronide [periplasm] | several | - | - | -
IMN_GLCt2pp: Glucuronate transport in via proton symport Indomethacin Glucuronide, periplasmatic | H+ [periplasm] + Indomethacin Glucuronide [periplasm] => H+ [cytosol] + Indomethacin Glucuronide [cytosol] | several | - | - | -
IMNtepp: beta-glucuronidase reaction product export Indomethacin, periplasmatic | Indomethacin [cytosol] => Indomethacin [periplasm] | several | - | - | -
IMNtex: Indomethacin diffusion extracellular to periplasm | Indomethacin [extracellular space] <=> Indomethacin [periplasm] | several | - | - | -
IND3ACtex: indole-3-acetate diffusion extracellular to periplasm | indole-3-acetate [extracellular space] <=> indole-3-acetate [periplasm] | several | - | - | -
IND3ACt2rpp: Indole-3-acetate transport in via proton symport reversible, periplasmatic | H+ [periplasm] + indole-3-acetate [periplasm] <=> H+ [cytosol] + indole-3-acetate [cytosol] | several | - | - | -
INDOLEtex: Indole diffusion extracellular to periplasm | Indole [extracellular space] <=> Indole [periplasm] | several | - | - | -
INDOLEt2rpp: Indole transport via proton symport, reversible, periplasmatic | H+ [periplasm] + Indole [periplasm] <=> H+ [cytosol] + Indole [cytosol] | several | - | - | -
INStex: Inosine diffusion extracellular to periplasm | Inosine [extracellular space] <=> Inosine [periplasm] | several | - | - | -
INSt2pp: Inosine Transport in via Proton Symport, Reversible, periplasmatic | H+ [periplasm] + Inosine [periplasm] <=> H+ [cytosol] + Inosine [cytosol] | several | - | - | -
INV_M1tex: Indanyl Glucuronide M1 diffusion extracellular to periplasm | Indanyl Glucuronide M1 [extracellular space] <=> Indanyl Glucuronide M1 [periplasm] | several | - | - | -
INV_M1t2pp: Glucuronate transport in via proton symport Indanyl Glucuronide M1, periplasmatic | H+ [periplasm] + Indanyl Glucuronide M1 [periplasm] => H+ [cytosol] + Indanyl Glucuronide M1 [cytosol] | several | - | - | -
INVtepp: beta-glucuronidase reaction product export Indinavir, periplasmatic | Indinavir [cytosol] => Indinavir [periplasm] | several | - | - | -
INVtex: Indinavir diffusion extracellular to periplasm | Indinavir [extracellular space] <=> Indinavir [periplasm] | several | - | - | -
ISETACtex: Isethionic acid diffusion extracellular to periplasm | Isethionic acid [extracellular space] <=> Isethionic acid [periplasm] | several | - | - | -
ISETACabcpp: isethionate transport via ABC system, periplasmatic | ATP [cytosol] + H2O [cytosol] + Isethionic acid [periplasm] => ADP [cytosol] + H+ [cytosol] + Isethionic acid [cytosol] + phosphate [cytosol] | several | - | - | -
ISNZDtex: Isoniazid diffusion extracellular to periplasm | Isoniazid [extracellular space] <=> Isoniazid [periplasm] | several | - | - | -
ISNZDppp: Isoniazid permease, periplasmatic | Isoniazid [periplasm] <=> Isoniazid [cytosol] | several | - | - | -
ISOSORBIDE_5MN_GLCtex: Isosorbide 5-Mononitrate 2-Beta-D-Glucuronide diffusion extracellular to periplasm | Isosorbide 5-Mononitrate 2-Beta-D-Glucuronide [extracellular space] <=> Isosorbide 5-Mononitrate 2-Beta-D-Glucuronide [periplasm] | several | - | - | -
ISOSORBIDE_5MN_GLCt2pp: Glucuronate transport in via proton symport Isosorbide 5-Mononitrate 2-Beta-D-Glucuronide, periplasmatic | H+ [periplasm] + Isosorbide 5-Mononitrate 2-Beta-D-Glucuronide [periplasm] => H+ [cytosol] + Isosorbide 5-Mononitrate 2-Beta-D-Glucuronide [cytosol] | several | - | - | -
ISOSORBIDE_5MNtepp: beta-glucuronidase reaction product export Isosorbide 5-Mononitrate, periplasmatic | Isosorbide 5-Mononitrate [cytosol] => Isosorbide 5-Mononitrate [periplasm] | several | - | - | -
ISOSORBIDE_5MNtex: Isosorbide 5-Mononitrate  diffusion extracellular to periplasm | Isosorbide 5-Mononitrate [extracellular space] <=> Isosorbide 5-Mononitrate [periplasm] | several | - | - | -
KPROFEN_GLCtex: Ketoprofen Glucuronide diffusion extracellular to periplasm | Ketoprofen Glucuronide [extracellular space] <=> Ketoprofen Glucuronide [periplasm] | several | - | - | -
KPROFEN_GLCt2pp: Glucuronate transport in via proton symport Ketoprofen Glucuronide, periplasmatic | H+ [periplasm] + Ketoprofen Glucuronide [periplasm] => H+ [cytosol] + Ketoprofen Glucuronide [cytosol] | several | - | - | -
KPROFENtepp: beta-glucuronidase reaction product export Ketoprofen (2-(3-Benzoylphenyl)Propionic Acid), periplasmatic | Ketoprofen (2-(3-Benzoylphenyl)Propionic Acid) [cytosol] => Ketoprofen (2-(3-Benzoylphenyl)Propionic Acid) [periplasm] | several | - | - | -
KPROFENtex: Ketoprofen (2-(3-Benzoylphenyl)Propionic Acid) diffusion extracellular to periplasm | Ketoprofen (2-(3-Benzoylphenyl)Propionic Acid) [extracellular space] <=> Ketoprofen (2-(3-Benzoylphenyl)Propionic Acid) [periplasm] | several | - | - | -
Ktex: potassium diffusion extracellular to periplasm | potassium [extracellular space] <=> potassium [periplasm] | several | - | - | -
Kt1rpp: potassium transport via uniport reversible (facilitated diffusion), periplasmatic | potassium [periplasm] <=> potassium [cytosol] | several | - | - | -
Kt3pp: potassium proton antiporter irreversible, periplasmatic | H+ [periplasm] + potassium [cytosol] => H+ [cytosol] + potassium [periplasm] | several | - | - | -
LACTLtex: Lactulose diffusion extracellular to periplasm | Lactulose [extracellular space] <=> Lactulose [periplasm] | several | - | - | -
LACTLtpp: Lactulose transport via proton symport, periplasmatic | H+ [periplasm] + Lactulose [periplasm] <=> H+ [cytosol] + Lactulose [cytosol] | several | - | - | -
LAC_Dtex: D-lactate diffusion extracellular to periplasm | D-lactate [extracellular space] <=> D-lactate [periplasm] | several | - | - | -
D_LACt2pp: D-Lactate Transport via Proton Symport, periplasmatic | H+ [periplasm] + D-lactate [periplasm] <=> H+ [cytosol] + D-lactate [cytosol] | several | - | - | -
LAC_Ltex: L-lactate diffusion extracellular to periplasm | L-lactate [extracellular space] <=> L-lactate [periplasm] | several | - | - | -
L_LACt2rpp: L-Lactate Reversible Transport via Proton Symport, periplasmatic | H+ [periplasm] + L-lactate [periplasm] <=> H+ [cytosol] + L-lactate [cytosol] | several | - | - | -
LCTStex: Lactose diffusion extracellular to periplasm | Lactose [extracellular space] <=> Lactose [periplasm] | several | - | - | -
LCTSabcpp: lactose transport via ABC system (import), periplasmatic | ATP [cytosol] + H2O [cytosol] + Lactose [periplasm] => ADP [cytosol] + H+ [cytosol] + Lactose [cytosol] + phosphate [cytosol] | several | - | - | -
LCTStpp: Lactose transport via proton symport, periplasmatic | H+ [periplasm] + Lactose [periplasm] <=> H+ [cytosol] + Lactose [cytosol] | several | - | - | -
LCYSTtex: L-cysteate(1-) diffusion extracellular to periplasm | L-cysteate(1-) [extracellular space] <=> L-cysteate(1-) [periplasm] | several | - | - | -
LCYSTabcpp: L-cysteate transport via ABC system, periplasmatic | L-cysteate(1-) [periplasm] + ATP [cytosol] + H2O [cytosol] => L-cysteate(1-) [cytosol] + ADP [cytosol] + H+ [cytosol] + phosphate [cytosol] | several | - | - | -
LEU_Ltex: L-leucine diffusion extracellular to periplasm | L-leucine [extracellular space] <=> L-leucine [periplasm] | several | - | - | -
LEUabcpp: L-leucine transport via ABC system, periplasmatic | ATP [cytosol] + H2O [cytosol] + L-leucine [periplasm] => ADP [cytosol] + H+ [cytosol] + L-leucine [cytosol] + phosphate [cytosol] | several | - | - | -
LEUt2rpp: L-leucine reversible transport via proton symport, periplasmatic | H+ [periplasm] + L-leucine [periplasm] <=> H+ [cytosol] + L-leucine [cytosol] | several | - | - | -
LST4EXPtepp: beta-glucuronidase reaction product export Losartan-E3174/ losartan-M6, periplasmatic | Losartan-E3174/ losartan-M6 [cytosol] => Losartan-E3174/ losartan-M6 [periplasm] | several | - | - | -
LST4EXPtex: Losartan-E3174/ losartan-M6 diffusion extracellular to periplasm | Losartan-E3174/ losartan-M6 [extracellular space] <=> Losartan-E3174/ losartan-M6 [periplasm] | several | - | - | -
LSTN1GLUCtex: Losartan-N1-glucuronide diffusion extracellular to periplasm | Losartan-N1-glucuronide [extracellular space] <=> Losartan-N1-glucuronide [periplasm] | several | - | - | -
LSTN1GLUCt2pp: Glucuronate transport in via proton symport Losartan-N1-glucuronide, periplasmatic | H+ [periplasm] + Losartan-N1-glucuronide [periplasm] => H+ [cytosol] + Losartan-N1-glucuronide [cytosol] | several | - | - | -
LSTNM4tex: Losartan-M4 (glucuronide derivative) diffusion extracellular to periplasm | Losartan-M4 (glucuronide derivative) [extracellular space] <=> Losartan-M4 (glucuronide derivative) [periplasm] | several | - | - | -
LSTNM4t2pp: Glucuronate transport in via proton symport Losartan-M4 (glucuronide derivative), periplasmatic | H+ [periplasm] + Losartan-M4 (glucuronide derivative) [periplasm] => H+ [cytosol] + Losartan-M4 (glucuronide derivative) [cytosol] | several | - | - | -
LSTNM7tex: Losartan-N2-glucuronide / Losartan-M7 diffusion extracellular to periplasm | Losartan-N2-glucuronide / Losartan-M7 [extracellular space] <=> Losartan-N2-glucuronide / Losartan-M7 [periplasm] | several | - | - | -
LSTNM7t2pp: Glucuronate transport in via proton symport Losartan-N2-glucuronide / Losartan-M7, periplasmatic | H+ [periplasm] + Losartan-N2-glucuronide / Losartan-M7 [periplasm] => H+ [cytosol] + Losartan-N2-glucuronide / Losartan-M7 [cytosol] | several | - | - | -
LSTNtepp: beta-glucuronidase reaction product export Losartan, periplasmatic | Losartan [cytosol] => Losartan [periplasm] | several | - | - | -
LSTNtex: Losartan diffusion extracellular to periplasm | Losartan [extracellular space] <=> Losartan [periplasm] | several | - | - | -
MALTHXtex: Maltohexaose diffusion extracellular to periplasm | Maltohexaose [extracellular space] <=> Maltohexaose [periplasm] | several | - | - | -
MALTHXabcpp: maltohexaose transport via ABC system, periplasmatic | ATP [cytosol] + H2O [cytosol] + Maltohexaose [periplasm] => ADP [cytosol] + H+ [cytosol] + Maltohexaose [cytosol] + phosphate [cytosol] | several | - | - | -
MALTTRtex: maltotriose diffusion extracellular to periplasm | maltotriose [extracellular space] <=> maltotriose [periplasm] | several | - | - | -
MALTTRabcpp: Maltotriose transport via ABC system, periplasmatic | ATP [cytosol] + H2O [cytosol] + maltotriose [periplasm] => ADP [cytosol] + H+ [cytosol] + maltotriose [cytosol] + phosphate [cytosol] | several | 3.6.3 | - | -
MALTtex: Maltose diffusion extracellular to periplasm | Maltose [extracellular space] <=> Maltose [periplasm] | several | - | - | -
MALTabcpp: maltose transport via ABC system, periplasmatic | ATP [cytosol] + H2O [cytosol] + Maltose [periplasm] => ADP [cytosol] + H+ [cytosol] + Maltose [cytosol] + phosphate [cytosol] | several | 3.6.3.19 | - | -
MALTptspp: maltose transport via PEP:Pyr PTS, periplasmatic | Maltose [periplasm] + Phosphoenolpyruvate [cytosol] => Maltose 6-phosphate [cytosol] + Pyruvate [cytosol] | several | - | - | -
MAL_Ltex: (S)-malate(2-) diffusion extracellular to periplasm | L-malate [extracellular space] <=> L-malate [periplasm] | several | - | - | -
MALt2_2pp: Malate transport via proton symport (2 H), periplasmatic | 2 H+ [periplasm] + L-malate [periplasm] => 2 H+ [cytosol] + L-malate [cytosol] | several | - | - | -
MAN6Ptex: D-Mannose 6-phosphate diffusion extracellular to periplasm | D-Mannose 6-phosphate [extracellular space] <=> D-Mannose 6-phosphate [periplasm] | several | - | - | -
MAN6Pt6_2pp: Mannose-6-phosphate transport via phosphate antiport, periplasmatic | D-Mannose 6-phosphate [periplasm] + 2 phosphate [cytosol] => D-Mannose 6-phosphate [cytosol] + 2 phosphate [periplasm] | several | - | - | -
MANTRtex: mannotriose (beta-1,4) diffusion extracellular to periplasm | mannotriose (beta-1,4) [extracellular space] <=> mannotriose (beta-1,4) [periplasm] | several | - | - | -
MANTRabcpp: mannotriose transport via ABC transporter, periplasmatic | ATP [cytosol] + H2O [cytosol] + mannotriose (beta-1,4) [periplasm] => ADP [cytosol] + H+ [cytosol] + mannotriose (beta-1,4) [cytosol] + phosphate [cytosol] | several | - | - | -
MANtex: D-Mannose diffusion extracellular to periplasm | D-Mannose [extracellular space] <=> D-Mannose [periplasm] | several | - | - | -
MANabcpp: mannose transport via ABC transporter, periplasmatic | ATP [cytosol] + H2O [cytosol] + D-Mannose [periplasm] => ADP [cytosol] + H+ [cytosol] + D-Mannose [cytosol] + phosphate [cytosol] | several | - | - | -
MANptspp: D-mannose transport via PEP:Pyr PTS, periplasmatic | D-Mannose [periplasm] + Phosphoenolpyruvate [cytosol] => D-Mannose 6-phosphate [cytosol] + Pyruvate [cytosol] | several | - | - | -
MDZGLCtex: Midazolam-Glucuronide diffusion extracellular to periplasm | Midazolam-Glucuronide [extracellular space] <=> Midazolam-Glucuronide [periplasm] | several | - | - | -
MDZGLCt2pp: Glucuronate transport in via proton symport Midazolam-glucuronide, periplasmatic | H+ [periplasm] + Midazolam-Glucuronide [periplasm] => H+ [cytosol] + Midazolam-Glucuronide [cytosol] | several | - | - | -
MDZ_GLCtex: Midazolam Glucuronide diffusion extracellular to periplasm | Midazolam Glucuronide [extracellular space] <=> Midazolam Glucuronide [periplasm] | several | - | - | -
MDZ_GLCt2pp: Glucuronate transport in via proton symport Midazolam Glucuronide, periplasmatic | H+ [periplasm] + Midazolam Glucuronide [periplasm] => H+ [cytosol] + Midazolam Glucuronide [cytosol] | several | - | - | -
MDZtepp: beta-glucuronidase reaction product export Midazolam, periplasmatic | Midazolam [cytosol] => Midazolam [periplasm] | several | - | - | -
MDZtex: Midazolam diffusion extracellular to periplasm | Midazolam [extracellular space] <=> Midazolam [periplasm] | several | - | - | -
MELIBtex: Melibiose diffusion extracellular to periplasm | Melibiose [extracellular space] <=> Melibiose [periplasm] | several | - | - | -
MELIBt2rpp: Melibiose transport in via symport, reversible, periplasmatic | H+ [periplasm] + Melibiose [periplasm] <=> H+ [cytosol] + Melibiose [cytosol] | several | - | - | -
MEOHtex: methanol diffusion extracellular to periplasm | methanol [extracellular space] <=> methanol [periplasm] | several | - | - | -
MEOHt2pp: Methanol Diffusion, periplasmatic | methanol [periplasm] <=> methanol [cytosol] | several | - | - | -
METALAtex: L-methionyl-L-alanine diffusion extracellular to periplasm | L-methionyl-L-alanine [extracellular space] <=> L-methionyl-L-alanine [periplasm] | several | - | - | -
METALAabcpp: L-methionyl-L-alanine transport via ABC system, periplasmatic | ATP [cytosol] + H2O [cytosol] + L-methionyl-L-alanine [periplasm] => ADP [cytosol] + H+ [cytosol] + L-methionyl-L-alanine [cytosol] + phosphate [cytosol] | several | - | - | -
METSOX_R_Ltex: L-methionine-R-sulfoxide diffusion extracellular to periplasm | L-methionine-R-sulfoxide [extracellular space] <=> L-methionine-R-sulfoxide [periplasm] | several | - | - | -
METSOX2abcpp: L-methionine R-oxide transport via ABC system, periplasmatic | ATP [cytosol] + H2O [cytosol] + L-methionine-R-sulfoxide [periplasm] => ADP [cytosol] + H+ [cytosol] + L-methionine-R-sulfoxide [cytosol] + phosphate [cytosol] | several | - | - | -
METSOX_S_Ltex: L-Methionine Sulfoxide diffusion extracellular to periplasm | L-Methionine Sulfoxide [extracellular space] <=> L-Methionine Sulfoxide [periplasm] | several | - | - | -
METSOX1abcpp: L-methionine S-oxide transport via ABC system, periplasmatic | ATP [cytosol] + H2O [cytosol] + L-Methionine Sulfoxide [periplasm] => ADP [cytosol] + H+ [cytosol] + L-Methionine Sulfoxide [cytosol] + phosphate [cytosol] | several | - | - | -
MET_Dtex: D-Methionine diffusion extracellular to periplasm | D-Methionine [extracellular space] <=> D-Methionine [periplasm] | several | - | - | -
METDabcpp: D-methionine transport via ABC system, periplasmatic | ATP [cytosol] + H2O [cytosol] + D-Methionine [periplasm] => ADP [cytosol] + H+ [cytosol] + D-Methionine [cytosol] + phosphate [cytosol] | several | - | - | -
MET_Ltex: L-methionine diffusion extracellular to periplasm | L-methionine [extracellular space] <=> L-methionine [periplasm] | several | - | - | -
MG2tex: magnesium diffusion extracellular to periplasm | magnesium [extracellular space] <=> magnesium [periplasm] | several | - | - | -
MG2abcpp: magnesium transport via ABC system, periplasmatic | ATP [cytosol] + H2O [cytosol] + magnesium [periplasm] => ADP [cytosol] + H+ [cytosol] + magnesium [cytosol] + phosphate [cytosol] | several | - | - | -
MGt5pp: magnesium transport in/out via permease (no H+), periplasmatic | magnesium [cytosol] <=> magnesium [periplasm] | several | - | - | -
MISO_GLCtex: Misonidazole Glucuronide diffusion extracellular to periplasm | Misonidazole Glucuronide [extracellular space] <=> Misonidazole Glucuronide [periplasm] | several | - | - | -
MISO_GLCt2pp: Glucuronate transport in via proton symport Misonidazole Glucuronide, periplasmatic | H+ [periplasm] + Misonidazole Glucuronide [periplasm] => H+ [cytosol] + Misonidazole Glucuronide [cytosol] | several | - | - | -
MISOtepp: beta-glucuronidase reaction product export Misonidazole, periplasmatic | Misonidazole [cytosol] => Misonidazole [periplasm] | several | - | - | -
MISOtex: Misonidazole diffusion extracellular to periplasm | Misonidazole [extracellular space] <=> Misonidazole [periplasm] | several | - | - | -
MK8tpp: Menaquinone Secretion/ Uptake (Menaquinone 8), periplasmatic | Menaquinone 8 [cytosol] <=> Menaquinone 8 [periplasm] | several | - | - | -